One subsystem of AGORA2 Escherichia coli TW10246, a genome-scale metabolic model of Escherichia coli TW10246, version 2.01: 18 reactions and 9 genes.

1. Hydrolysis of L-alanyl-L-aspartate, EC 3.4.11.23
   L-alanyl-L-aspartate + H2O <-> L-alanine + L-aspartate  (cytosol)
   Genes: ECTW10246_RS21835 or ECTW10246_RS23265 or ECTW10246_RS08480 or ECTW10246_RS18625 or ECTW10246_RS21330 or (ECTW10246_RS0125595 or ECTW10246_RS19165) or ECTW10246_RS07820 or (ECTW10246_RS0125595 or ECTW10246_RS19165 or ECTW10246_RS23025)

2. Hydrolysis of L-alanyl-L-glutamine, EC 3.4.11.23
   L-alanyl-L-glutamine + H2O <-> L-alanine + L-glutamine  (cytosol)
   Genes: ECTW10246_RS21835 or ECTW10246_RS23265 or ECTW10246_RS08480 or ECTW10246_RS18625 or ECTW10246_RS21330 or (ECTW10246_RS0125595 or ECTW10246_RS19165) or ECTW10246_RS07820 or (ECTW10246_RS23025 or ECTW10246_RS19165 or ECTW10246_RS0125595)

3. Hydrolysis of L-alanyl-L-glutamate, EC 3.4.11.23
   L-alanyl-L-glutamate + H2O <-> L-alanine + L-glutamate  (cytosol)
   Genes: ECTW10246_RS21835 or ECTW10246_RS23265 or ECTW10246_RS08480 or ECTW10246_RS18625 or ECTW10246_RS21330 or (ECTW10246_RS0125595 or ECTW10246_RS19165) or ECTW10246_RS07820 or (ECTW10246_RS23025 or ECTW10246_RS0125595 or ECTW10246_RS19165)

4. Hydrolysis of L-alanylglycine, EC 3.4.11.23
   L-alanylglycine + H2O <-> L-alanine + Glycine  (cytosol)
   Genes: ECTW10246_RS21835 or ECTW10246_RS23265 or ECTW10246_RS08480 or ECTW10246_RS18625 or ECTW10246_RS21330 or (ECTW10246_RS19165 or ECTW10246_RS0125595) or ECTW10246_RS07820 or (ECTW10246_RS0125595 or ECTW10246_RS19165 or ECTW10246_RS23025)

5. Hydrolysis of L-alanyl-L-histidine, EC 3.4.11.23
   L-alanyl-L-histidine + H2O <-> L-alanine + L-histidine  (cytosol)
   Genes: ECTW10246_RS21835 or ECTW10246_RS23265 or ECTW10246_RS08480 or ECTW10246_RS18625 or ECTW10246_RS21330 or (ECTW10246_RS0125595 or ECTW10246_RS19165) or ECTW10246_RS07820 or (ECTW10246_RS23025 or ECTW10246_RS19165 or ECTW10246_RS0125595)

6. Hydrolysis of L-alanyl-L-leucine, EC 3.4.11.23
   L-alanyl-L-leucine + H2O <-> L-alanine + L-leucine  (cytosol)
   Genes: ECTW10246_RS21835 or ECTW10246_RS23265 or ECTW10246_RS08480 or ECTW10246_RS18625 or ECTW10246_RS21330 or (ECTW10246_RS0125595 or ECTW10246_RS19165) or ECTW10246_RS07820 or (ECTW10246_RS19165 or ECTW10246_RS0125595 or ECTW10246_RS23025)

7. Hydrolysis of L-alanyl-L-threonine, EC 3.4.11.23
   L-alanyl-L-threonine + H2O <-> L-alanine + L-threonine  (cytosol)
   Genes: ECTW10246_RS21835 or ECTW10246_RS23265 or ECTW10246_RS08480 or ECTW10246_RS18625 or ECTW10246_RS21330 or (ECTW10246_RS19165 or ECTW10246_RS0125595) or ECTW10246_RS07820 or (ECTW10246_RS23025 or ECTW10246_RS19165 or ECTW10246_RS0125595)

8. Hydrolysis of L-methionyl-L-alanine, EC 3.4.11.23
   H2O + L-methionyl-L-alanine <-> L-alanine + L-methionine  (cytosol)
   Genes: ECTW10246_RS21835 or ECTW10246_RS23265 or ECTW10246_RS08480 or ECTW10246_RS18625 or ECTW10246_RS21330 or (ECTW10246_RS0125595 or ECTW10246_RS19165) or ECTW10246_RS07820 or (ECTW10246_RS0125595 or ECTW10246_RS19165 or ECTW10246_RS23025)

9. Hydrolysis of Glycyl-L-methionine, EC 3.4.11.23
   Glycyl-L-methionine + H2O <-> Glycine + L-methionine  (cytosol)
   Genes: ECTW10246_RS21835 or ECTW10246_RS23265 or ECTW10246_RS08480 or ECTW10246_RS18625 or ECTW10246_RS21330 or (ECTW10246_RS19165 or ECTW10246_RS0125595) or ECTW10246_RS07820 or (ECTW10246_RS23025 or ECTW10246_RS0125595 or ECTW10246_RS19165)

10. Hydrolysis of Glycyl-L-asparagine, EC 3.4.11.23
   Glycyl-L-asparagine + H2O <-> L-asparagine + Glycine  (cytosol)
   Genes: ECTW10246_RS21835 or ECTW10246_RS23265 or ECTW10246_RS08480 or ECTW10246_RS18625 or ECTW10246_RS21330 or (ECTW10246_RS19165 or ECTW10246_RS0125595) or ECTW10246_RS07820 or (ECTW10246_RS23025 or ECTW10246_RS0125595 or ECTW10246_RS19165)

11. Hydrolysis of Glycyl-L-aspartate, EC 3.4.11.23
   Glycyl-L-aspartate + H2O <-> L-aspartate + Glycine  (cytosol)
   Genes: ECTW10246_RS21835 or ECTW10246_RS23265 or ECTW10246_RS08480 or ECTW10246_RS18625 or ECTW10246_RS21330 or (ECTW10246_RS19165 or ECTW10246_RS0125595) or ECTW10246_RS07820 or (ECTW10246_RS19165 or ECTW10246_RS0125595 or ECTW10246_RS23025)

12. Hydrolysis of Glycyl-L-glutamine, EC 3.4.11.23
   Glycyl-L-glutamine + H2O <-> L-glutamine + Glycine  (cytosol)
   Genes: ECTW10246_RS21835 or ECTW10246_RS23265 or ECTW10246_RS08480 or ECTW10246_RS18625 or ECTW10246_RS21330 or (ECTW10246_RS19165 or ECTW10246_RS0125595) or ECTW10246_RS07820 or (ECTW10246_RS19165 or ECTW10246_RS0125595 or ECTW10246_RS23025)

13. Hydrolysis of Glycyl-L-glutamate, EC 3.4.11.23
   Glycyl-L-glutamate + H2O <-> L-glutamate + Glycine  (cytosol)
   Genes: ECTW10246_RS21835 or ECTW10246_RS23265 or ECTW10246_RS08480 or ECTW10246_RS18625 or ECTW10246_RS21330 or (ECTW10246_RS0125595 or ECTW10246_RS19165) or ECTW10246_RS07820 or (ECTW10246_RS23025 or ECTW10246_RS19165 or ECTW10246_RS0125595)

14. Hydrolysis of Glycylleucine, EC 3.4.11.2
   Glycylleucine + H2O <-> Glycine + L-leucine  (cytosol)
   Genes: ECTW10246_RS21835 or ECTW10246_RS23265 or ECTW10246_RS08480 or ECTW10246_RS18625 or ECTW10246_RS21330 or (ECTW10246_RS0125595 or ECTW10246_RS19165) or ECTW10246_RS07820 or (ECTW10246_RS0125595 or ECTW10246_RS19165 or ECTW10246_RS23025)

15. Hydrolysis of Glycylphenylalanine, EC 3.4.11.2
   Glycylphenylalanine + H2O <-> Glycine + L-phenylalanine  (cytosol)
   Genes: ECTW10246_RS21835 or ECTW10246_RS23265 or ECTW10246_RS08480 or ECTW10246_RS18625 or ECTW10246_RS21330 or (ECTW10246_RS19165 or ECTW10246_RS0125595) or ECTW10246_RS07820 or (ECTW10246_RS0125595 or ECTW10246_RS19165 or ECTW10246_RS23025)

16. Hydrolysis of Prolylglycine, EC 3.4.13.18
   Glycylproline + H2O <-> Glycine + L-proline  (cytosol)
   Genes: ECTW10246_RS21835 or ECTW10246_RS23265 or ECTW10246_RS08480 or ECTW10246_RS18625 or ECTW10246_RS21330 or (ECTW10246_RS0125595 or ECTW10246_RS19165) or ECTW10246_RS07820 or (ECTW10246_RS23025 or ECTW10246_RS19165 or ECTW10246_RS0125595)

17. Hydrolysis of Glycyl-L-tyrosine, EC 3.4.11.23
   Glycyl-L-tyrosine + H2O <-> Glycine + L-tyrosine  (cytosol)
   Genes: ECTW10246_RS21835 or ECTW10246_RS23265 or ECTW10246_RS08480 or ECTW10246_RS18625 or ECTW10246_RS21330 or (ECTW10246_RS19165 or ECTW10246_RS0125595) or ECTW10246_RS07820 or (ECTW10246_RS23025 or ECTW10246_RS19165 or ECTW10246_RS0125595)

18. Gly-Cys aminopeptidase
   Gly-Cys + H2O -> L-cysteine + Glycine  (cytosol)
   Genes: ECTW10246_RS21835 or ECTW10246_RS23265 or ECTW10246_RS08480 or ECTW10246_RS18625 or ECTW10246_RS21330 or (ECTW10246_RS19165 or ECTW10246_RS0125595) or ECTW10246_RS07820 or (ECTW10246_RS23025 or ECTW10246_RS19165 or ECTW10246_RS0125595)

Genes: ECTW10246_RS21835, ECTW10246_RS23265, ECTW10246_RS08480, ECTW10246_RS18625, ECTW10246_RS21330, ECTW10246_RS0125595, ECTW10246_RS19165, ECTW10246_RS07820, ECTW10246_RS23025

Subsystem: Peptide metabolism